phosphopantothenate biosynthesis II in an organism or community that the file does not name
Subsystem of filtered-Reactions.tbl (DriesClose/Validation-PaRMMoSaHN), a genome-scale metabolic model of an organism or community that the file does not name. It holds 3 reactions and 1 gene.

reaction | equation | compartment | EC | gene rule | PMID
rxn02128_c0: ATP:pantothenate 4'-phosphotransferase | ATP + Pantetheine → H+ + ADP + Phosphopantetheine | cytosol | 2.7.1.33 | OCPOBL_20450 | -
rxn03047_c0: ATP:pantothenate 4'-phosphotransferase | ATP + N-Pantothenoylcysteine → H+ + ADP + (R)-4'-Phosphopantothenoyl-L-cysteine | cytosol | 2.7.1.33 | OCPOBL_20450 | -
rxn12510_c0: ATP:pantothenate 4'-phosphotransferase | ATP + PAN → H+ + ADP + 4-phosphopantothenate | cytosol | 2.7.1.33 | OCPOBL_20450 | -